One subsystem of AGORA2 Staphylococcus aureus M0633, a genome-scale metabolic model of Staphylococcus aureus M0633, version 2.01: 3 reactions and 8 genes.

1. Superoxide Dismutase, EC 1.15.1.1
   2 H+ + 2 superoxide => Hydrogen peroxide + O2  (cytosol)
   Genes: (UIQ_RS03645 or UIQ_RS11565) or (UIQ_RS03645 or UIQ_RS11565)
   KEGG R00275; MetaNetX MNXR104498

2. hydrogen peroxide reductase (thioredoxin), EC 1.11.1.7
   Hydrogen peroxide + Reduced thioredoxin => 2 H2O + Oxidized thioredoxin  (cytosol)
   Genes: UIQ_RS07280 or UIQ_RS17025 or UIQ_RS07245 or UIQ_RS08950 or UIQ_RS13740
   MetaNetX MNXR84323

3. Hydrogen-Peroxide:Hydrogen-Peroxide Oxidoreductase Ec:1.11.1.6
   2 Hydrogen peroxide => 2 H2O + O2  (cytosol)
   Genes: UIQ_RS10095
   MetaNetX MNXR1045

Genes: UIQ_RS03645, UIQ_RS11565, UIQ_RS07280, UIQ_RS17025, UIQ_RS07245, UIQ_RS08950, UIQ_RS13740, UIQ_RS10095

Subsystem: ROS detoxification